One subsystem of 1261069.4 (emmamglass/bacterialvaginosis_interactions), a genome-scale metabolic model of Gardnerella vaginalis JCP8481A: 3 reactions and 1 gene.
The model file names no subsystems; reactions are grouped by the subsystem or pathway that their identifiers have in BiGG, VMH, KEGG or MetaCyc, so a group may be only a fragment of its pathway.
The model names genes by KEGG entries, such as gvg:HMPREF0421_20841. These are probably homologs, not this organism's own genes.

reaction | equation | compartment | EC | gene rule | PMID
2-phenyl-1,3-propanediol monocarbamate:NAD+ oxidoreductase | 2-Phenyl-1,3-propanediol monocarbamate + NAD ⇌ 3-Carbamoyl-2-phenylpropionaldehyde + NADH + H+ | cytosol | 1.1.1.1 | gvg:HMPREF0421_20841 | -
4-hydroxy-5-phenyltetrahydro-1,3-oxazin-2-one:NAD+ oxidoreductase | 4-Hydroxy-5-phenyltetrahydro-1,3-oxazin-2-one + NAD → 5-Phenyl-1,3-oxazinane-2,4-dione + NADH + H+ | cytosol | 1.1.1.1 | gvg:HMPREF0421_20841 | -
alcophosphamide:NAD+ oxidoreductase | Aldophosphamide + NADH + H+ ⇌ Alcophosphamide + NAD | cytosol | 1.1.1.1 | gvg:HMPREF0421_20841 | -

Subsystem: Drug metabolism - cytochrome P450